Eubacterium_eligens (ChildrenGutMicrobialGEMs): Arginine and proline metabolism
Organism: Lachnospira eligens
17 reactions.

1. L-Arginine carboxy-lyase (rxn00405), EC 4.1.1.19
   H+ + L-Arginine -> CO2 + Agmatine  (cyrosol)

2. Agmatine iminohydrolase (rxn01029), EC 3.5.3.12
   H2O + Agmatine -> NH3 + N-Carbamoylputrescine  (cyrosol)

3. N-Carbamoylputrescine amidohydrolase (rxn00853), EC 3.5.1.53
   2 H+ + H2O + N-Carbamoylputrescine -> CO2 + NH3 + Putrescine  (cyrosol)
   Genes: unknown gene

4. L-Proline:NAD+ 5-oxidoreductase (rxn00929), EC 1.5.1.2
   NAD + L-Proline <-> H+ + NADH + 1-Pyrroline-5-carboxylate  (cyrosol)

5. L-Proline:NADP+ 5-oxidoreductase (rxn00931), EC 1.5.1.2
   NADP + L-Proline <-> H+ + NADPH + 1-Pyrroline-5-carboxylate  (cyrosol)

6. N2-Acetyl-L-ornithine:2-oxoglutarate aminotransferase (rxn01637), EC 2.6.1.11
   2-Oxoglutarate + N-Acetylornithine <-> L-Glutamate + 2-Acetamido-5-oxopentanoate  (cyrosol)

7. ATP:L-glutamate 5-phosphotransferase (rxn00179), EC 2.7.2.11
   H+ + ATP + L-Glutamate <-> ADP + L-Glutamyl 5-phosphate  (cyrosol)

8. L-Glutamate-5-semialdehyde:NADP+ 5-oxidoreductase (phosphorylationg) (rxn02373), EC 1.2.1.41
   NADPH + L-Glutamyl 5-phosphate -> NADP + Phosphate + L-Glutamate5-semialdehyde  (cyrosol)

9. L-glutamate 5-semialdehyde dehydratase (spontaneous) (rxn02374)
   L-Glutamate5-semialdehyde -> H+ + H2O + 1-Pyrroline-5-carboxylate  (cyrosol)
   Genes: unknown gene

10. Acetyl-CoA:L-glutamate N-acetyltransferase (rxn00192), EC 2.3.1.1
   Acetyl-CoA + L-Glutamate -> H+ + CoA + N-Acetyl-L-glutamate  (cyrosol)

11. N2-Acetyl-L-ornithine:L-glutamate N-acetyltransferase (rxn01636), EC 2.3.1.35
   L-Glutamate + N-Acetylornithine <-> N-Acetyl-L-glutamate + Ornithine  (cyrosol)

12. Carbamoyl-phosphate:L-ornithine carbamoyltransferase (rxn01019), EC 2.1.3.3
   Carbamoylphosphate + Ornithine <-> 2 H+ + Phosphate + Citrulline  (cyrosol)

13. ATP:N-acetyl-L-glutamate 5-phosphotransferase (rxn01917), EC 2.7.2.8
   H+ + ATP + N-Acetyl-L-glutamate <-> ADP + n-acetylglutamyl-phosphate  (cyrosol)

14. N-Acetyl-L-glutamate-5-semialdehyde:NADP+ 5-oxidoreductase (rxn02465), EC 1.2.1.38
   NADP + Phosphate + 2-Acetamido-5-oxopentanoate <-> NADPH + n-acetylglutamyl-phosphate  (cyrosol)

15. 4-Aminobutyraldehyde:NAD+ oxidoreductase (rxn01459), EC 1.2.1.3
   H2O + NADP + 4-Aminobutanal -> 2 H+ + NADPH + GABA  (cyrosol)

16. L-Arginine amidinohydrolase (rxn00394), EC 3.5.3.1
   L-Arginine + H2O -> Urea + Ornithine  (cyrosol)

17. 4-aminobutanal:NAD+ 1-oxidoreductase (rxn01851), EC 1.2.1.-
   H2O + NAD + 4-Aminobutanal -> 2 H+ + NADH + GABA  (cyrosol)